One subsystem of AGORA2 Escherichia coli DEC15A, a genome-scale metabolic model of Escherichia coli DEC15A, version 2.01: 183 reactions and 3 genes.

1. 1-hydroxy S-ibuprofen beta-glucuronidase
   1-hydroxy S-ibuprofen-glucuronide + H2O => 1-hydroxy S-ibuprofen + D-glucuronate + H+  (cytosol)
   Genes: 868206.3.2077_56.peg

2. 1-OH-midazolam-glucuronide beta-glucuronidase
   1-OH-midazolam-glucuronide + H2O => 1-OH-midazolam + D-glucuronate  (cytosol)
   Genes: 868206.3.2077_56.peg

3. 2-hydroxy-atorvastatin-acyl-glucuronide beta-glucuronidase
   2-hydroxy-atorvastatin-acyl-glucuronide + H2O => 2-hydroxy-atorvastatin-acid / ortho-hydroxy-atorvastatin acid + D-glucuronate + H+  (cytosol)
   Genes: 868206.3.2077_56.peg

4. 2-hydroxy-atorvastatin-lactone-glucuronide beta-glucuronidase
   2-hydroxy-atorvastatin-lactone-glucuronide + H2O => 2-hydroxy-atorvastatin-lactone / ortho-hydroxy-atorvastatin lactone + D-glucuronate  (cytosol)
   Genes: 868206.3.2077_56.peg

5. 2-hydroxy-S-ibuprofen beta-glucuronidase
   2-hydroxy S-ibuprofen-glucuronide + H2O => 2-hydroxy-S-ibuprofen + D-glucuronate + H+  (cytosol)
   Genes: 868206.3.2077_56.peg

6. 2-Hydroxy Carbamazepine Glucuronide beta-glucuronidase
   2-Hydroxy Carbamazepine Glucuronide + H2O => 2-Hydroxycarbamazepine + D-glucuronate  (cytosol)
   Genes: 868206.3.2077_56.peg

7. 2-Hydroxymetronidazole Glucuronide beta-glucuronidase
   2-Hydroxymetronidazole Glucuronide + H2O => 2-Hydroxymetronidazole + D-glucuronate  (cytosol)
   Genes: 868206.3.2077_56.peg

8. 3-hydroxy S-ibuprofen beta-glucuronidase
   3-hydroxy S-ibuprofen-glucuronide + H2O => 3-hydroxy S-ibuprofen + D-glucuronate + H+  (cytosol)
   Genes: 868206.3.2077_56.peg

9. 3-Hydroxy Carbamazepine Glucuronide beta-glucuronidase
   3-Hydroxy Carbamazepine Glucuronide + H2O => 3-Hydroxycarbamazepine + D-glucuronate  (cytosol)
   Genes: 868206.3.2077_56.peg

10. 3-Hydroxydesloratadine Glucuronide beta-glucuronidase
   3-Hydroxydesloratadine Glucuronide + H2O => 3-Hydroxydesloratadine + D-glucuronate  (cytosol)
   Genes: 868206.3.2077_56.peg

11. 3-Hydroxy N-Desethylamiodarone Glucuronide (3-Hydroxy_MDEA_Glc) (M15) beta-glucuronidase
   3-Hydroxy N-Desethylamiodarone Glucuronide (3-Hydroxy_MDEA_Glc) (M15) + H2O => 3-Hydroxy N-Desethylamiodarone (3-Hydroxy_MDEA) (M8) + D-glucuronate  (cytosol)
   Genes: 868206.3.2077_56.peg

12. 3-Hydroxymorphinan O-Glucuronide beta-glucuronidase
   3-Hydroxymorphinan O-Glucuronide + H2O => 3-Hydroxymorphinan + D-glucuronate  (cytosol)
   Genes: 868206.3.2077_56.peg

13. 4-Dehydroxytempol 1-O-Glucuronide beta-glucuronidase
   4-Dehydroxytempol 1-O-Glucuronide + H2O => 4-Dehydroxytempol + D-glucuronate + H+  (cytosol)
   Genes: 868206.3.2077_56.peg

14. 4-OH-midazolam-glucuronide beta-glucuronidase
   4-OH-midazolam-glucuronide + H2O => 4-OH-midazolam + D-glucuronate  (cytosol)
   Genes: 868206.3.2077_56.peg

15. 4-Hydroxydiclofenac Glucuronide beta-glucuronidase
   4-Hydroxydiclofenac Glucuronide + H2O => 4-Hydroxydiclofenac + D-glucuronate + H+  (cytosol)
   Genes: 868206.3.2077_56.peg

16. 4-Hydroxybenzyl Ketoprofen Glucuronide beta-glucuronidase
   4-Hydroxybenzyl Ketoprofen Glucuronide + H2O => 4-Hydroxybenzyl Ketoprofen + D-glucuronate + H+  (cytosol)
   Genes: 868206.3.2077_56.peg

17. 4-Hydroxy Levamisole Glucuronide beta-glucuronidase
   4-Hydroxy Levamisole Glucuronide + H2O => 4-Hydroxy Levamisole (M1) + D-glucuronate  (cytosol)
   Genes: 868206.3.2077_56.peg

18. 4-Hydroxymethamphetamine Glucuronide beta-glucuronidase
   4-Hydroxymethamphetamine Glucuronide + H2O => 4-Hydroxymethamphetamine + D-glucuronate + H+  (cytosol)
   Genes: 868206.3.2077_56.peg

19. 4-Hydroxypropranolol Glucuronide beta-glucuronidase
   4-Hydroxypropranolol Glucuronide + H2O => 4-Hydroxypropanolol + D-glucuronate  (cytosol)
   Genes: 868206.3.2077_56.peg

20. 4-Hydroxy Triazolam Glucuronide beta-glucuronidase
   4-Hydroxy Triazolam Glucuronide + H2O => 4-Hydroxytriazolam + D-glucuronate  (cytosol)
   Genes: 868206.3.2077_56.peg

21. 4-Hydroxyvoriconazole Glucuronide beta-glucuronidase
   4-Hydroxyvoriconazole Glucuronide + H2O => 4-Hydroxyvoriconazole + D-glucuronate + H+  (cytosol)
   Genes: 868206.3.2077_56.peg

22. Dihydrouracil Dehydrogenase (NADP) (5,6-dihydro-fluorouracil)
   5,6-Dihydro-5-fluorouracil + NADP+ <=> 5-Fluorouracil + H+ + NADPH  (cytosol)
   Genes: 868206.3.2787_36.peg

23. 5-hydroxy-fluvastatin-glucuronide beta-glucuronidase
   5-hydroxy-fluvastatin-glucuronide + H2O => 5-hydroxy-fluvastatin + D-glucuronate  (cytosol)
   Genes: 868206.3.2077_56.peg

24. 5-Hydroxy-Sulfapyridine-O-Glucuronide beta-glucuronidase
   5-Hydroxy-Sulfapyridine-O-Glucuronide + H2O => 5-Hydroxy-Sulfapyridine + D-glucuronate + H+  (cytosol)
   Genes: 868206.3.2077_56.peg

25. 6-beta-OH-gliclazide-glucuronide beta-glucuronidase
   6-beta-OH-gliclazide-glucuronide + H2O => 6-beta-OH-gliclazide + D-glucuronate  (cytosol)
   Genes: 868206.3.2077_56.peg

26. 6-hydroxy-fluvastatin-glucuronide beta-glucuronidase
   6-hydroxy-fluvastatin-glucuronide + H2O => 6-hydroxy-fluvastatin + D-glucuronate  (cytosol)
   Genes: 868206.3.2077_56.peg

27. 7-beta-OH-gliclazide beta-glucuronidase
   7-beta-OH-gliclazide-glucuronide + H2O => 7-beta-OH-gliclazide + D-glucuronate  (cytosol)
   Genes: 868206.3.2077_56.peg

28. 7-hydroxy-Efavirenz Glucuronide beta-glucuronidase
   7-hydroxy-Efavirenz Glucuronide + H2O => 7-hydroxy-Efavirenz + D-glucuronate + H+  (cytosol)
   Genes: 868206.3.2077_56.peg

29. 8 14-Dihydroxyefavirenz Glucuronide beta-glucuronidase
   8,14-Dihydroxyefavirenz Glucuronide + H2O => 8,14-Dihydroxyefavirenz + D-glucuronate + H+  (cytosol)
   Genes: 868206.3.2077_56.peg

30. 8-hydroxy-Efavirenz Glucuronide beta-glucuronidase
   8-hydroxy-Efavirenz Glucuronide + H2O => 8-hydroxy-Efavirenz + D-glucuronate + H+  (cytosol)
   Genes: 868206.3.2077_56.peg

31. Acetaminophen glucuronide beta-glucuronidase
   Acetaminophen glucuronide + H2O => acetaminophen/ paracetamol + D-glucuronate  (cytosol)
   Genes: 868206.3.2077_56.peg

32. Acetaminophen Glucuronide beta-glucuronidase
   Acetaminophen Glucuronide + H2O => acetaminophen/ paracetamol + D-glucuronate  (cytosol)
   Genes: 868206.3.2077_56.peg

33. Acetyl 4-Aminobenzoylglycine Glucuronide beta-glucuronidase
   Acetyl 4-Aminobenzoylglycine Glucuronide + H2O => Acetyl 4-Aminobenzoylglycine + D-glucuronate  (cytosol)
   Genes: 868206.3.2077_56.peg

34. Glycerone Phosphate Phosphohydrolase (Fostamatinib), periplasmatic
   O2 [periplasm] + R788 (Fostamatinib) [periplasm] => CO2 [periplasm] + H+ [cytosol] + phosphate [cytosol] + R406 [periplasm]

35. 4-Hydroxyalprazolam Glucuronide beta-glucuronidase
   4-Hydroxyalprazolam Glucuronide + H2O => 4-Hydroxyalprazolam + D-glucuronate  (cytosol)
   Genes: 868206.3.2077_56.peg

36. Alpha-Hydroxyalprazolam Glucuronide beta-glucuronidase
   Alpha-Hydroxyalprazolam Glucuronide + H2O => Alpha-Hydroxyalprazolam + D-glucuronate  (cytosol)
   Genes: 868206.3.2077_56.peg

37. Desmethylalfentanil Glucuronide (AM14 Glucuronide) beta-glucuronidase
   Desmethylalfentanil Glucuronide (AM14 Glucuronide) + H2O => Desmethylalfentanil (AM14) + D-glucuronate + H+  (cytosol)
   Genes: 868206.3.2077_56.peg

38. AM1c-glucuronide (cyclosporine) beta-glucuronidase
   AM1c-glucuronide (cyclosporine) + H2O => AM1c (cyclosporine) + D-glucuronate  (cytosol)
   Genes: 868206.3.2077_56.peg

39. N-(4-Hydroxyphenyl)Propanamide Glucuronide (AM5 Glucuronide) beta-glucuronidase
   N-(4-Hydroxyphenyl)Propanamide Glucuronide (AM5 Glucuronide) + H2O => N-(4-Hydroxyphenyl)Propanamide (AM5) + D-glucuronate + H+  (cytosol)
   Genes: 868206.3.2077_56.peg

40. Desmethylnoralfentanil Glucuronide (AM6 Glucuronide) beta-glucuronidase
   Desmethylnoralfentanil Glucuronide (AM6 Glucuronide) + H2O => Desmethylnoralfentanil (AM6) + D-glucuronate + H+  (cytosol)
   Genes: 868206.3.2077_56.peg

41. Carboxylamiodarone Glucuronide (M19) beta-glucuronidase
   Carboxylamiodarone Glucuronide (M19) + H2O => Carboxylamiodarone (M12) + D-glucuronate + H+  (cytosol)
   Genes: 868206.3.2077_56.peg

42. Amiodarone Glucuronide (M16) beta-glucuronidase
   Amiodarone Glucuronide (M16) + H2O => Amiodarone + D-glucuronate + H+  (cytosol)
   Genes: 868206.3.2077_56.peg

43. Amantadine M6 Glucuronide beta-glucuronidase
   Amantadine M6 Glucuronide + H2O => Oxidation Product Of M3 M6 + D-glucuronate  (cytosol)
   Genes: 868206.3.2077_56.peg

44. 4-Aminobenzoylglycine Glucuronide beta-glucuronidase
   4-Aminobenzoylglycine Glucuronide + H2O => 4-Aminobenzoylglycine + D-glucuronate  (cytosol)
   Genes: 868206.3.2077_56.peg

45. atorvastatin-acyl-glucuronide / G2 beta-glucuronidase
   atorvastatin-acyl-glucuronide / G2 => atorvastatin-lactone + D-glucuronate  (cytosol)
   Genes: 868206.3.2077_56.peg

46. atorvastatin-ether-glucuronide -G1 beta-glucuronidase
   atorvastatin-ether-glucuronide -G1 + 2 H2O => atorvastatin-acid + 2 D-glucuronate  (cytosol)
   Genes: 868206.3.2077_56.peg

47. atorvastatin-lactone-ether-glucuronide / G3 beta-glucuronidase
   atorvastatin-lactone-ether-glucuronide / G3 + H2O => atorvastatin-lactone + D-glucuronate  (cytosol)
   Genes: 868206.3.2077_56.peg

48. Bis-(P-Hydroxy-Phenyl)-Pyridyl-2-Methane Glucuronide beta-glucuronidase
   Bis-(P-Hydroxy-Phenyl)-Pyridyl-2-Methane Glucuronide + H2O => (Bis-(P-Hydroxyphenyl)-Pyridyl-2-Methane + D-glucuronate + H+  (cytosol)
   Genes: 868206.3.2077_56.peg

49. BILR M10 beta-glucuronidase
   BILR M10 + H2O => BILR 355 + D-glucuronate + H+  (cytosol)
   Genes: 868206.3.2077_56.peg

50. BILR M12 beta-glucuronidase
   BILR M12 + H2O => BILR M7 + D-glucuronate + H+  (cytosol)
   Genes: 868206.3.2077_56.peg

51. BILR M15 beta-glucuronidase
   BILR M15 + H2O => BILR M14 + D-glucuronate + H+  (cytosol)
   Genes: 868206.3.2077_56.peg

52. BILR M16 beta-glucuronidase
   BILR M16 + H2O => BILR 355 + D-glucuronate + H+  (cytosol)
   Genes: 868206.3.2077_56.peg

53. Bosentan Glucuronide beta-glucuronidase
   Bosentan Glucuronide + H2O => Bosentan + D-glucuronate + H+  (cytosol)
   Genes: 868206.3.2077_56.peg

54. Benzoic Acid Glucuronide beta-glucuronidase
   Benzoic Acid Glucuronide + H2O => benzoate + D-glucuronate + H+  (cytosol)
   Genes: 868206.3.2077_56.peg

55. Chloramphenicol Microbiota nitroreduction, periplasmatic
   Chloramphenicol [periplasm] + H+ [cytosol] + NADPH [cytosol] <=> H2O [cytosol] + NADP+ [cytosol] + Nitrosochloramphenicol [periplasm]

56. S-carboxy ibuprofen beta-glucuronidase
   S-carboxy ibuprofen glucuronide + H2O => S-carboxy ibuprofen + D-glucuronate + H+  (cytosol)
   Genes: 868206.3.2077_56.peg

57. Carbamazepine Glucuronide beta-glucuronidase
   Carbamazepine Glucuronide + H2O => Carbamazepine + D-glucuronate  (cytosol)
   Genes: 868206.3.2077_56.peg

58. Cytochrome Cbb3 oxidase (Ubiquinol), periplasmatic
   4 H+ [cytosol] + 0.5 O2 [cytosol] + Ubiquinol-8 [cytosol] => H2O [cytosol] + 4 H+ [periplasm] + Ubiquinone-8 [cytosol]

59. CD6168 Glucuronide beta-glucuronidase
   CD6168 Glucuronide + H2O => CD6168 + D-glucuronate + 2 H+  (cytosol)
   Genes: 868206.3.2077_56.peg

60. Chloramphenicol 3-Glucuronide beta-glucuronidase
   Chloramphenicol 3-Glucuronide + H2O => Chloramphenicol + D-glucuronate  (cytosol)
   Genes: 868206.3.2077_56.peg

61. Carboxycelecoxib Glucuronide beta-glucuronidase
   Carboxycelecoxib Glucuronide + H2O => Carboxycelecoxib + D-glucuronate + H+  (cytosol)
   Genes: 868206.3.2077_56.peg

62. Celecoxib Glucuronide beta-glucuronidase
   Celecoxib Glucuronide + H2O => Celecoxib + D-glucuronate  (cytosol)
   Genes: 868206.3.2077_56.peg

63. Clopidogrel Acyl-Beta-D-Glucuronide beta-glucuronidase
   Clopidogrel Acyl-Beta-D-Glucuronide + H2O => Clopidogrel Carboxylic Acid + D-glucuronate  (cytosol)
   Genes: 868206.3.2077_56.peg

64. cerivastatin-M1-glucuronide beta-glucuronidase
   cerivastatin-M1-glucuronide + H2O => cerivastatin-M1 + D-glucuronate  (cytosol)
   Genes: 868206.3.2077_56.peg

65. cerivastatin-M23-glucuronide beta-glucuronidase
   cerivastatin-M23-glucuronide + H2O => cerivastatin-M23 + D-glucuronate  (cytosol)
   Genes: 868206.3.2077_56.peg

66. Clonazepam Microbiota nitroreduction, periplasmatic
   Clonazepam [periplasm] + 3 H+ [cytosol] + 3 NADPH [cytosol] <=> 7-Aminoclonazepam [periplasm] + 2 H2O [cytosol] + 3 NADP+ [cytosol]

67. Deaminated Amiodarone Glucuronide (M14) beta-glucuronidase
   Deaminated Amiodarone Glucuronide (M14) + H2O => Deaminated Amiodarone (M5) + D-glucuronate  (cytosol)
   Genes: 868206.3.2077_56.peg

68. Diclofenac Acyl Glucuronide beta-glucuronidase
   Diclofenac Acyl Glucuronide + H2O => Diclofenac + D-glucuronate + H+  (cytosol)
   Genes: 868206.3.2077_56.peg

69. Di-N-Desethylamiodarone Glucuronide Conjugate (DDEA_Glc) beta-glucuronidase
   Di-N-Desethylamiodarone Glucuronide Conjugate (DDEA_Glc) + H2O => Di-N-Desethylamiodarone (DDEA) + D-glucuronate  (cytosol)
   Genes: 868206.3.2077_56.peg

70. Desmethylastemozole Glucuronide beta-glucuronidase
   Desmethylastemozole Glucuronide + H2O => Desmethylastemizole + D-glucuronate  (cytosol)
   Genes: 868206.3.2077_56.peg

71. Digoxin 16-Glucuronide beta-glucuronidase
   Digoxin 16-Glucuronide + H2O => Digoxin + D-glucuronate + H+  (cytosol)
   Genes: 868206.3.2077_56.peg

72. Deleobuvir Glucuronide beta-glucuronidase
   Deleobuvir Glucuronide + H2O => Deleobuvir + D-glucuronate + 2 H+  (cytosol)
   Genes: 868206.3.2077_56.peg

73. Donepezil Metabolite M11 beta-glucuronidase
   Donepezil Metabolite M11 + H2O => 6-O-Desmethyldonepezil + D-glucuronate  (cytosol)
   Genes: 868206.3.2077_56.peg

74. Donepezil Metabolite M12 beta-glucuronidase
   Donepezil Metabolite M12 + H2O => 5-O-Desmethyl Donepezil + D-glucuronate  (cytosol)
   Genes: 868206.3.2077_56.peg

75. Donepezil Metabolite M13 beta-glucuronidase
   Donepezil Metabolite M13 + H2O => Donepezil Metabolite M9 + D-glucuronate  (cytosol)
   Genes: 868206.3.2077_56.peg

76. Donepezil Metabolite M14 beta-glucuronidase
   Donepezil Metabolite M14 + H2O => Donepezil Metabolite M9 + D-glucuronate  (cytosol)
   Genes: 868206.3.2077_56.peg

77. Etravarine Dihydroxylated Glucuronide beta-glucuronidase
   Etravarine Dihydroxylated Glucuronide + H2O => Etravarine Dihydroxylated (M4, M5, M6) + D-glucuronate + H+  (cytosol)
   Genes: 868206.3.2077_56.peg

78. Dihydroxyvoriconazole Glucuronide beta-glucuronidase
   Dihydroxyvoriconazole Glucuronide + H2O => Dihydroxyvoriconazole + D-glucuronate + H+  (cytosol)
   Genes: 868206.3.2077_56.peg

79. Dextrorphan O-Glucuronide beta-glucuronidase
   Dextrorphan O-Glucuronide + H2O => Dextrorphan + D-glucuronate + H+  (cytosol)
   Genes: 868206.3.2077_56.peg

80. Efavirenz Glucuronide beta-glucuronidase
   Efavirenz Glucuronide + H2O => Efavirenz + D-glucuronate + H+  (cytosol)
   Genes: 868206.3.2077_56.peg

81. Eltrombopag Glucuronide (M2) beta-glucuronidase
   Eltrombopag Glucuronide (M2) + H2O => Eltrombopag + D-glucuronate + H+  (cytosol)
   Genes: 868206.3.2077_56.peg

82. Eltrombopag M4 (Glucuronide Conjugate) beta-glucuronidase
   Eltrombopag M4 (Glucuronide Conjugate) + H2O => D-glucuronate + H+ + Sb_Y (Intermediate Of M4)  (cytosol)
   Genes: 868206.3.2077_56.peg

83. Estradiol-17-glucuronide beta-glucuronidase
   17beta-estradiol 3-glucosiduronic acid + H2O => Estradiol c + D-glucuronate + H+  (cytosol)
   Genes: 868206.3.2077_56.peg

84. Estriol-16-glucuronide beta-glucuronidase
   16-Glucuronide-estriol + H2O => Estriol c + D-glucuronate + H+  (cytosol)
   Genes: 868206.3.2077_56.peg

85. Estrone-3-glucuronide beta-glucuronidase
   estrone 3-glucosiduronic acid + H2O => Estrone cytosol + D-glucuronate + H+  (cytosol)
   Genes: 868206.3.2077_56.peg

86. Ezetimibe Glucuronide beta-glucuronidase
   Ezetimibe Glucuronide + H2O => Ezetimibe + D-glucuronate  (cytosol)
   Genes: 868206.3.2077_56.peg

87. Cytosine Deaminase (5-Fluorocytosine)
   5-Fluorocytosine + H2O + H+ => 5-Fluorouracil + Ammonium  (cytosol)
   Genes: 868206.3.341.peg

88. Cytosine Deaminase (5-Fluorocytosine), periplasmatic
   5-Fluorocytosine + H2O + H+ => 5-Fluorouracil + Ammonium  (periplasm)

89. fluvstatin-glucuronide beta-glucuronidase
   fluvstatin-glucuronide + H2O => fluvastatin + D-glucuronate  (cytosol)
   Genes: 868206.3.2077_56.peg

90. des-isopropyl-dihydro-fluvastatin-tetranor-glucuronide beta-glucuronidase
   des-isopropyl-dihydro-fluvastatin-tetranor-glucuronide + H2O => des-isopropyl-dihydro-fluvastatin-tetranor + D-glucuronate  (cytosol)
   Genes: 868206.3.2077_56.peg

91. Galantamine Glucuronide beta-glucuronidase
   Galantamine Glucuronide + H2O => D-glucuronate + Galantamine  (cytosol)
   Genes: 868206.3.2077_56.peg

92. Gemfibrozil 1-O-Beta-Glucuronide beta-glucuronidase
   Gemfibrozil 1-O-Beta-Glucuronide + H2O => D-glucuronate + Gemfibrozil + H+  (cytosol)
   Genes: 868206.3.2077_56.peg

93. M3 Glucuronide beta-glucuronidase
   M3 Glucuronide + H2O => D-glucuronate + Gemfibrozil M3 (Benzoic Acid Metabolite) + H+  (cytosol)
   Genes: 868206.3.2077_56.peg

94. M2 Glucuronide beta-glucuronidase
   M2 Glucuronide + H2O => D-glucuronate + Gemfibrozil M2 (Benzyl Alcohol Metabolite) + H+  (cytosol)
   Genes: 868206.3.2077_56.peg

95. M1 Glucuronide beta-glucuronidase
   M1 Glucuronide + H2O => D-glucuronate + Gemfibrozil M1 (4-Ring Hydroxylated Metabolite) + H+  (cytosol)
   Genes: 868206.3.2077_56.peg

96. glucuronide-thiomethyl-acetaminophen conjugate beta-glucuronidase
   glucuronide-thiomethyl-acetaminophen conjugate + H2O => D-glucuronate + thiomethyl-conjugate-acetaminophen  (cytosol)
   Genes: 868206.3.2077_56.peg

97. H+/K+ Gastric/Non-Gastric P-ATPase And ABC ATPase, periplasmatic, EC 3.6.3.10, 3.6.3.12
   ATP [cytosol] + H2O [cytosol] + potassium [periplasm] => ADP [cytosol] + H+ [periplasm] + potassium [cytosol] + phosphate [cytosol]

98. Hesperetin 3 7-Diglucuronide beta-glucuronidase
   H2O + Hesperetin 3,7-Diglucuronide => D-glucuronate + Hesperetin 7-O-Glucuronide (Aglycone Of Hesperidin)  (cytosol)
   Genes: 868206.3.2077_56.peg

99. Hesperetin 7-O-Glucuronide (Aglycone Of Hesperidin) beta-glucuronidase
   H2O + Hesperetin 7-O-Glucuronide (Aglycone Of Hesperidin) => D-glucuronate + Hesperetin  (cytosol)
   Genes: 868206.3.2077_56.peg

100. Hesperetin 3 7-Diglucuronide beta-glucuronidase
   H2O + Hesperetin 3,7-Diglucuronide => D-glucuronate + Hesperetin 3-O-Glucuronide (Aglycone Of Hesperidin)  (cytosol)
   Genes: 868206.3.2077_56.peg

101. Hesperetin 3-O-Glucuronide (Aglycone Of Hesperidin) beta-glucuronidase
   H2O + Hesperetin 3-O-Glucuronide (Aglycone Of Hesperidin) => D-glucuronate + Hesperetin  (cytosol)
   Genes: 868206.3.2077_56.peg

102. Hesperetin 3-O-Glucuronide 7-Sulfate beta-glucuronidase
   H2O + Hesperetin 3-O-Glucuronide 7-Sulfate => D-glucuronate + H+ + Hesperetin 7-O-Sulfate  (cytosol)
   Genes: 868206.3.2077_56.peg

103. Hesperetin 7-O-Glucuronide 3-Sulfate beta-glucuronidase
   H2O + Hesperetin 7-O-Glucuronide 3-Sulfate => D-glucuronate + H+ + Hesperetin 3-O-Sulfate  (cytosol)
   Genes: 868206.3.2077_56.peg

104. ibuprofen acyl glucuronide beta-glucuronidase
   H2O + ibuprofen acyl glucuronide => D-glucuronate + H+ + ibuprofen-S  (cytosol)
   Genes: 868206.3.2077_56.peg

105. Indomethacin Glucuronide beta-glucuronidase
   H2O + Indomethacin Glucuronide => D-glucuronate + H+ + Indomethacin  (cytosol)
   Genes: 868206.3.2077_56.peg

106. Indanyl Glucuronide M1 beta-glucuronidase
   H2O + Indanyl Glucuronide M1 => D-glucuronate + H+ + Indinavir  (cytosol)
   Genes: 868206.3.2077_56.peg

107. Isosorbide 5-Mononitrate 2-Beta-D-Glucuronide beta-glucuronidase
   H2O + Isosorbide 5-Mononitrate 2-Beta-D-Glucuronide => D-glucuronate + Isosorbide 5-Mononitrate  (cytosol)
   Genes: 868206.3.2077_56.peg

108. Ketoprofen Glucuronide beta-glucuronidase
   H2O + Ketoprofen Glucuronide => D-glucuronate + H+ + Ketoprofen (2-(3-Benzoylphenyl)Propionic Acid)  (cytosol)
   Genes: 868206.3.2077_56.peg

109. Losartan-N1-glucuronide beta-glucuronidase
   H2O + Losartan-N1-glucuronide => D-glucuronate + H+ + Losartan  (cytosol)
   Genes: 868206.3.2077_56.peg

110. Losartan-M4 (glucuronide derivative) beta-glucuronidase
   H2O + Losartan-M4 (glucuronide derivative) => D-glucuronate + H+ + Losartan-E3174/ losartan-M6  (cytosol)
   Genes: 868206.3.2077_56.peg

111. Losartan-N2-glucuronide / Losartan-M7 beta-glucuronidase
   H2O + Losartan-N2-glucuronide / Losartan-M7 => D-glucuronate + H+ + Losartan  (cytosol)
   Genes: 868206.3.2077_56.peg

112. Midazolam-glucuronide beta-glucuronidase
   H2O + Midazolam-Glucuronide => D-glucuronate + H+ + Midazolam  (cytosol)
   Genes: 868206.3.2077_56.peg

113. Midazolam Glucuronide beta-glucuronidase
   H2O + Midazolam Glucuronide => D-glucuronate + Midazolam  (cytosol)
   Genes: 868206.3.2077_56.peg

114. Misonidazole Glucuronide beta-glucuronidase
   H2O + Misonidazole Glucuronide => D-glucuronate + Misonidazole  (cytosol)
   Genes: 868206.3.2077_56.peg

115. Morphine 3-Glucuronide beta-glucuronidase
   H2O + Morphine 3-Glucuronide => D-glucuronate + H+ + Morphine  (cytosol)
   Genes: 868206.3.2077_56.peg

116. Morphine 6-Glucuronide beta-glucuronidase
   H2O + Morphine 6-Glucuronide => D-glucuronate + H+ + Morphine  (cytosol)
   Genes: 868206.3.2077_56.peg

117. Metronidazole Beta-D-Glucuronide beta-glucuronidase
   H2O + Metronidazole Beta-D-Glucuronide => D-glucuronate + Metronidazole  (cytosol)
   Genes: 868206.3.2077_56.peg

118. Nisoldipine (M5) Glucuronide beta-glucuronidase
   H2O + Nisoldipine (M5) Glucuronide => D-glucuronate + H+ + Nisoldipine (M5)  (cytosol)
   Genes: 868206.3.2077_56.peg

119. Norverapamil Glucuronide beta-glucuronidase
   H2O + H+ + Norverapamil Glucuronide => D-glucuronate + Norverapamil  (cytosol)
   Genes: 868206.3.2077_56.peg

120. beta-glucuronidase reaction product export Norverapamil, periplasmatic
   Norverapamil [cytosol] => Norverapamil [periplasm]

121. Nitrazepam Microbiota nitroreduction, periplasmatic
   3 H+ [periplasm] + 3 NADPH [cytosol] + Nitrazepam, Benzalin, Neozepam [periplasm] <=> 7-Amino Nitrozepam [periplasm] + 2 H2O [periplasm] + 3 NADP+ [cytosol]

122. N-Hydroxylated Phenacetin Glucuronide beta-glucuronidase
   N-Hydroxylated Phenacetin Glucuronide + H2O => N-Hydroxylated Phenacetin + D-glucuronate  (cytosol)
   Genes: 868206.3.2077_56.peg

123. O-Desmethylepigalantamine Glucuronide beta-glucuronidase
   H2O + O-Desmethylepigalantamine Glucuronide => D-glucuronate + O-Desmethylepigalantamine  (cytosol)
   Genes: 868206.3.2077_56.peg

124. O-Desmethylgalantamine Glucuronide beta-glucuronidase
   H2O + O-Desmethylgalantamine Glucuronide => D-glucuronate + O-Desmethylgalantamine  (cytosol)
   Genes: 868206.3.2077_56.peg

125. Etravarine Monohydroxylated Glucuronide (M7) beta-glucuronidase
   H2O + Etravarine Monohydroxylated Glucuronide (M7) => D-glucuronate + H+ + Etravarine Monohydroxylated (M1, M2, M3)  (cytosol)
   Genes: 868206.3.2077_56.peg

126. Phenobarbital O-Glucuronide beta-glucuronidase
   H2O + Phenobarbital O-Glucuronide => D-glucuronate + P-Hydroxyphenobarbital  (cytosol)
   Genes: 868206.3.2077_56.peg

127. 3-(3-Hydroxyphenyl)Propionate Glucuronide beta-glucuronidase
   H2O + 3-(3-Hydroxyphenyl)Propionate Glucuronide => D-glucuronate + p-hydroxyphenylpropionic acid  (cytosol)
   Genes: 868206.3.2077_56.peg

128. Phenacetin Glucuronide beta-glucuronidase
   H2O + Phenacetin Glucuronide => N-Hydroxylated Phenacetin + D-glucuronate  (cytosol)
   Genes: 868206.3.2077_56.peg

129. Probenecid Acyl Beta-D-Glucuronide beta-glucuronidase
   H2O + Probenecid Acyl Beta-D-Glucuronide => D-glucuronate + H+ + Probenecid  (cytosol)
   Genes: 868206.3.2077_56.peg

130. Prontosil Glucuronide beta-glucuronidase
   H2O + Prontosil Glucuronide => D-glucuronate + Prontosil  (cytosol)
   Genes: 868206.3.2077_56.peg

131. Propranolol Glucuronide beta-glucuronidase
   H2O + Propranolol Glucuronide => D-glucuronate + Propranolol  (cytosol)
   Genes: 868206.3.2077_56.peg

132. Paroxetine Mii Glucuronide beta-glucuronidase
   H2O + Paroxetine Mii Glucuronide => D-glucuronate + H+ + Paroxetine Mii  (cytosol)
   Genes: 868206.3.2077_56.peg

133. Paroxetine Mi Glucuronide beta-glucuronidase
   H2O + Paroxetine Mi Glucuronide => D-glucuronate + H+ + Paroxetine Mi  (cytosol)
   Genes: 868206.3.2077_56.peg

134. pitavastatin-glucuronide beta-glucuronidase
   2 H2O + pitavastatin-glucuronide => 2 D-glucuronate + 2 H+ + pitavastatin  (cytosol)
   Genes: 868206.3.2077_56.peg

135. pravastatin glucuronide beta-glucuronidase
   H2O + pravastatin glucuronide => D-glucuronate + pravastatin  (cytosol)
   Genes: 868206.3.2077_56.peg

136. Lactam N-Glucuronide Of R406 beta-glucuronidase
   H2O + Lactam N-Glucuronide Of R406 => D-glucuronate + H+ + R406  (cytosol)
   Genes: 868206.3.2077_56.peg

137. Glucuronide R529 beta-glucuronidase
   H2O + Glucuronide R529 => D-glucuronate + H+ + R529  (cytosol)
   Genes: 868206.3.2077_56.peg

138. Regorafenib-glucuronide beta-glucuronidase
   H2O + regorafenib-N-ß-glucuronide => D-glucuronate + H+ + Regorafenib  (cytosol)
   Genes: 868206.3.2077_56.peg

139. Repaglinide Acyl-Beta-D-Glucuronide beta-glucuronidase
   H2O + Repaglinide Acyl-Beta-D-Glucuronide => D-glucuronate + H+ + Repaglinide  (cytosol)
   Genes: 868206.3.2077_56.peg

140. SKF 104557 Carbamyl Glucuronide beta-glucuronidase
   H2O + SKF 104557 Carbamyl Glucuronide => CO2 + D-glucuronate + H+ + SKF 104557 (N-Despropyl Ropinirole)  (cytosol)
   Genes: 868206.3.2077_56.peg

141. SKF 96990 Glucuronide beta-glucuronidase
   H2O + SKF 96990 Glucuronide => D-glucuronate + SKF 96990  (cytosol)
   Genes: 868206.3.2077_56.peg

142. SKF 89124 Glucuronide beta-glucuronidase
   H2O + SKF 89124 Glucuronide => D-glucuronate + Hydroxy Ropinirole  (cytosol)
   Genes: 868206.3.2077_56.peg

143. rosuvastatin-glucuronide beta-glucuronidase
   2 H2O + rosuvastatin-glucuronide => 2 D-glucuronate + 2 H+ + rosuvastatin  (cytosol)
   Genes: 868206.3.2077_56.peg

144. R-6-Hydroxywarfarin Glucuronate beta-glucuronidase
   R-6-Hydroxywarfarin Glucuronate + H2O => R-6-Hydroxywarfarin + D-glucuronate + 2 H+  (cytosol)
   Genes: 868206.3.2077_56.peg

145. R-7-Hydroxy Warfarin Glucuronate beta-glucuronidase
   R-7-Hydroxy Warfarin Glucuronate + H2O => R-7-Hydroxywarfarin + D-glucuronate + 2 H+  (cytosol)
   Genes: 868206.3.2077_56.peg

146. R-8-Hydroxywarfarin Glucuronate beta-glucuronidase
   R-8-Hydroxywarfarin Glucuronate + H2O => R-8-Hydroxywarfarin + D-glucuronate + 2 H+  (cytosol)
   Genes: 868206.3.2077_56.peg

147. SCH 488128 beta-glucuronidase
   H2O + SCH 488128 => Ezetimibe + D-glucuronate  (cytosol)
   Genes: 868206.3.2077_56.peg

148. SCH 57871 Glucuronide beta-glucuronidase
   H2O + SCH 57871 Glucuronide => D-glucuronate + SCH 57871  (cytosol)
   Genes: 868206.3.2077_56.peg

149. Selenate reductase (2-demethylmenaquinone), periplasmatic
   2-Demethylmenaquinol 8 [cytosol] + selenate [periplasm] => 2-Demethylmenaquinone 8 [cytosol] + H2O [periplasm] + selenite [periplasm]

150. Selenate reductase (Menaquinol), periplasmatic
   Menaquinol 8 [cytosol] + selenate [periplasm] => H2O [periplasm] + Menaquinone 8 [cytosol] + selenite [periplasm]

151. Nw 1689 Acyl Glucuronide beta-glucuronidase
   H2O + Nw 1689 Acyl Glucuronide => D-glucuronate + H+ + Nw 1689 (N-Dealkylated Safinamide)  (cytosol)
   Genes: 868206.3.2077_56.peg

152. Sulfathiazole Glucuronide beta-glucuronidase
   H2O + Sulfathiazole Glucuronide => D-glucuronate + Sulfathiazole  (cytosol)
   Genes: 868206.3.2077_56.peg

153. simvastatin-acyl-glucuronide beta-glucuronidase
   H2O + simvastatin-acyl-glucuronide => D-glucuronate + H+ + simvastatin dihydroxy acid form  (cytosol)
   Genes: 868206.3.2077_56.peg

154. 2-Sulfamoylacetylphenol Glucuronide beta-glucuronidase
   H2O + 2-Sulfamoylacetylphenol Glucuronide => D-glucuronate + H+ + 2-Sulfamoylacetylphenol  (cytosol)
   Genes: 868206.3.2077_56.peg

155. SN38 glucuronide beta-glucuronidase
   H2O + SN38 glucuronide => D-glucuronate + H+ + SN-38  (cytosol)
   Genes: 868206.3.2077_56.peg

156. Sulfinpyrazone Glucuronide beta-glucuronidase
   H2O + Sulfinpyrazone Glucuronide => D-glucuronate + Sulfinpyrazone  (cytosol)
   Genes: 868206.3.2077_56.peg

157. Sulfinpyrazone Sulfone Glucuronide beta-glucuronidase
   H2O + Sulfinpyrazone Sulfone Glucuronide => D-glucuronate + Sulfinpyrazone Sulfone  (cytosol)
   Genes: 868206.3.2077_56.peg

158. Sitagliptin M3 (Ether Glucuronide Conjugate Of A Hydroxylated Derivative) beta-glucuronidase
   H2O + Sitagliptin M3 (Ether Glucuronide Conjugate Of A Hydroxylated Derivative) => D-glucuronate + Sitagliptin  (cytosol)
   Genes: 868206.3.2077_56.peg

159. Sitagliptin M4 (N-Carbomyl Glucuronide Conjugate) beta-glucuronidase
   H2O + H+ + Sitagliptin M4 (N-Carbomyl Glucuronide Conjugate) => CO2 + D-glucuronate + Sitagliptin  (cytosol)
   Genes: 868206.3.2077_56.peg

160. S-4-Hydroxywarfarin Glucuronate beta-glucuronidase
   S-4-Hydroxywarfarin Glucuronate + H2O => S-4-Hydroxywarfarin + D-glucuronate + 2 H+  (cytosol)
   Genes: 868206.3.2077_56.peg

161. S-6-Hydroxywarfarin Glucuronate beta-glucuronidase
   S-6-Hydroxywarfarin Glucuronate + H2O => S-6-Hydroxywarfarin + D-glucuronate + 2 H+  (cytosol)
   Genes: 868206.3.2077_56.peg

162. N-(2-Methyl-3-Chlorophenyl)-Anthranilic Acid beta-glucuronidase
   H2O + N-(2-Methyl-3-Chlorophenyl)-Anthranilic Acid => D-glucuronate + H+ + Tolfenamic Acid  (cytosol)
   Genes: 868206.3.2077_56.peg

163. Troglitazone Glucuronide beta-glucuronidase
   H2O + Troglitazone Glucuronide => D-glucuronate + Troglitazone  (cytosol)
   Genes: 868206.3.2077_56.peg

164. NAD(P) transhydrogenase, periplasmatic, EC 1.6.1.1
   2 H+ [periplasm] + NADH [cytosol] + NADP+ [cytosol] => 2 H+ [cytosol] + NAD+ [cytosol] + NADPH [cytosol]

165. N-(2-Hydroxymethyl-3-Chlorophenyl)-Anthranilic Acid beta-glucuronidase
   H2O + N-(2-Hydroxymethyl-3-Chlorophenyl)-Anthranilic Acid => D-glucuronate + H+ + Tolfenamic Acid 2  (cytosol)
   Genes: 868206.3.2077_56.peg

166. N-(2-Hydroxymethyl-3-Chloro-4-Hydroxyphenyl)-Anthranilic Acid beta-glucuronidase
   H2O + N-(2-Hydroxymethyl-3-Chloro-4-Hydroxyphenyl)-Anthranilic Acid => D-glucuronate + H+ + Tolfenamic Acid 2A  (cytosol)
   Genes: 868206.3.2077_56.peg

167. N-(2-Formyl-3-Chlorophenyl) Anthranilic Acid beta-glucuronidase
   H2O + N-(2-Formyl-3-Chlorophenyl) Anthranilic Acid => D-glucuronate + H+ + Tolfenamic Acid 3  (cytosol)
   Genes: 868206.3.2077_56.peg

168. Tolfenamic Acid M4A beta-glucuronidase
   H2O + Tolfenamic Acid M4A => D-glucuronate + H+ + Tolfenamic Acid 1A  (cytosol)
   Genes: 868206.3.2077_56.peg

169. N-(2-Methyl-3- Chloro-4-Hydroxyphenyl)-Anthranilic Acid beta-glucuronidase
   H2O + N-(2-Methyl-3- Chloro-4-Hydroxyphenyl)-Anthranilic Acid => D-glucuronate + H+ + Tolfenamic Acid 1A  (cytosol)
   Genes: 868206.3.2077_56.peg

170. Tolfenamic Acid M5A beta-glucuronidase
   H2O + Tolfenamic Acid M5A => D-glucuronate + Tolfenamic Acid 1B  (cytosol)
   Genes: 868206.3.2077_56.peg

171. Tolfenamic Acid M5B beta-glucuronidase
   H2O + Tolfenamic Acid M5B => D-glucuronate + N-(2-Methyl-3-Chloro-5-Hydroxyphenyl)-Anthranilic Acid  (cytosol)
   Genes: 868206.3.2077_56.peg

172. N-(2-Methyl-3-Chloro-5-Hydroxyphenyl)-Anthranilic Acid beta-glucuronidase
   H2O + N-(2-Methyl-3-Chloro-5-Hydroxyphenyl)-Anthranilic Acid => D-glucuronate + H+ + Tolfenamic Acid 1B  (cytosol)
   Genes: 868206.3.2077_56.peg

173. N-(2-Carboxy-3-Chlorophenyl)-Anthranilic Acid beta-glucuronidase
   H2O + N-(2-Carboxy-3-Chlorophenyl)-Anthranilic Acid => D-glucuronate + H+ + Tolfenamic Acid 4  (cytosol)
   Genes: 868206.3.2077_56.peg

174. N-(2-Methyl-3-Chloro-4-Metoxyphenyl)-Anthranilic Acid beta-glucuronidase
   H2O + N-(2-Methyl-3-Chloro-4-Metoxyphenyl)-Anthranilic Acid => D-glucuronate + H+ + Tolfenamic Acid 1X  (cytosol)
   Genes: 868206.3.2077_56.peg

175. Telmisartan Glucuronide beta-glucuronidase
   H2O + Telmisartan Glucuronide => D-glucuronate + H+ + Telmisartan  (cytosol)
   Genes: 868206.3.2077_56.peg

176. Tolcapone N-Acetyl Amino Glucuronide beta-glucuronidase
   H2O + Tolcapone N-Acetyl Amino Glucuronide => D-glucuronate + Tolcapone N-Acetyl Amino Metabolite  (cytosol)
   Genes: 868206.3.2077_56.peg

177. Tolcapone Amine Glucuronide beta-glucuronidase
   H2O + Tolcapone Amine Glucuronide => D-glucuronate + Tolcapone Amine Derivative  (cytosol)
   Genes: 868206.3.2077_56.peg

178. Tolcapone 3-Beta-D-Glucuronide beta-glucuronidase
   H2O + Tolcapone 3-Beta-D-Glucuronide => D-glucuronate + Tolcapone  (cytosol)
   Genes: 868206.3.2077_56.peg

179. Tempol 1-O-Glucuronide And 4-O-Glucoside beta-glucuronidase
   H2O + Tempol 1-O-Glucuronide And 4-O-Glucoside => D-glucuronate + H+ + Tempol 4-O-Glucoside  (cytosol)
   Genes: 868206.3.2077_56.peg

180. Tempol 4-O-Glucuronide beta-glucuronidase
   H2O + Tempol 4-O-Glucuronide => D-glucuronate + H+ + Tempol Hydroxylamine  (cytosol)
   Genes: 868206.3.2077_56.peg

181. thiomethyl-sulphoxide-acetaminophen-glucuronide beta-glucuronidase
   H2O + thiomethyl-sulphoxide-acetaminophen-glucuronide => D-glucuronate + thiomethyl-sulphoxide-conjugate-acetaminophen  (cytosol)
   Genes: 868206.3.2077_56.peg

182. Eltrombopag M3 (Glucuronide Conjugate) beta-glucuronidase
   2 S-Adenosyl-L-homocysteine + Eltrombopag M3 (Glucuronide Conjugate) + 4 H+ + 2 NADH => 2 S-Adenosyl-L-methionine + D-glucuronate + 2 NAD+ + Sb-611855 (Intermediate Of M3)  (cytosol)
   Genes: 868206.3.2077_56.peg

183. glucuronide-conjugate of 3-methoxy-acetaminophen beta-glucuronidase
   S-Adenosyl-L-methionine + glucuronide-conjugate of 3-methoxy-acetaminophen + H2O => 3-methoxy-acetaminophen + S-Adenosyl-L-homocysteine + D-glucuronate + H+  (cytosol)
   Genes: 868206.3.2077_56.peg

Subsystem: Drug metabolism